Sphingolipid metabolism in an organism or community that the file does not name
Subsystem of BC07_35 (blhansen/GEM_method_review), a genome-scale metabolic model of an organism or community that the file does not name. It holds 26 reactions and 19 genes.
The model file names no subsystems; reactions are grouped by the subsystem or pathway that their identifiers have in BiGG, VMH, KEGG or MetaCyc, so a group may be only a fragment of its pathway.

- beta-D-galactosyl-(1->4)-beta-D-glucosyl-(1<->1)-N-acylsphingosine + UDP-D-galactose(2-) => H+ + trihexosyl ceramide + UDP(3-) in the Golgi apparatus. Lactosylceramide 4-alpha-galactosyltransferase, encoded by HGNC:18149.
- trihexosyl ceramide + UDP-N-acetyl-D-galactosamine(2-) => N-acetyl-beta-D-galactosaminyl-(1->3)-alpha-D-galactosyl-(1->4)-beta-D-galactosyl-(1->4)-beta-D-glucosylceramide + H+ + UDP(3-) in the Golgi apparatus. Beta-1,3-galactosyltransferase 3, encoded by HGNC:918.
- N-acetyl-beta-D-galactosaminyl-(1->3)-alpha-D-galactosyl-(1->4)-beta-D-galactosyl-(1->4)-beta-D-glucosylceramide + UDP-D-galactose(2-) => beta-D-Galp-(1->3)-beta-D-GalpNAc-(1->3)-alpha-D-Galp-(1->4)-beta-D-Galp-(1->4)-beta-D-Glcp-(1<->1')-Cer + H+ + UDP(3-) in the Golgi apparatus. Beta-1,3-galactosyltransferase 5, encoded by HGNC:920.
- beta-D-Galp-(1->3)-beta-D-GalpNAc-(1->3)-alpha-D-Galp-(1->4)-beta-D-Galp-(1->4)-beta-D-Glcp-(1<->1')-Cer + UDP-N-acetyl-alpha-D-glucosamine(2-) => GlcNAc-Gal globoside + H+ + UDP(3-) in the Golgi apparatus. UDP-GlcNAc:betaGal beta-1,3-N-acetylglucosaminyltransferase 3, Golgi apparatus, encoded by HGNC:13528.
- GlcNAc-Gal globoside + UDP-D-galactose(2-) => Gal-GlcNAc-Gal globoside + H+ + UDP(3-) in the Golgi apparatus. UDP-GlcNAc:betaGal beta-1,3-N-acetylglucosaminyltransferase 3, Golgi apparatus, encoded by HGNC:13528.
- trihexosyl ceramide + UDP-D-galactose(2-) => Gal-Gal-Gal-Glc-Cer + H+ + UDP(3-) in the Golgi apparatus. UDP-GlcNAc:betaGal beta-1,3-N-acetylglucosaminyltransferase 3, Golgi apparatus, encoded by HGNC:13528.
- Gal-Gal-Gal-Glc-Cer + UDP-D-galactose(2-) => Gal-Gal-Gal-Gal-Glc-Cer + H+ + UDP(3-) in the Golgi apparatus. UDP-GlcNAc:betaGal beta-1,3-N-acetylglucosaminyltransferase 3, Golgi apparatus, encoded by HGNC:13528.
- Gal-Gal-Gal-Gal-Glc-Cer + UDP-D-galactose(2-) => Gal-Gal-Gal-Gal-Gal-Glc-Cer + H+ + UDP(3-) in the Golgi apparatus. UDP-GlcNAc:betaGal beta-1,3-N-acetylglucosaminyltransferase 3, Golgi apparatus, encoded by HGNC:13528.
- fatty acyl-CoA + sphinganine(1+) => coenzyme A(4-) + dihydroceramide + 5 H+ in the cytoplasm. dihydrosphingosine N-acyltransferase, no gene assigned.
- dihydroceramide + H+ + NADH(2-) + dioxygen => N-acylsphingosine + 2 H2O + NAD(1-) in the cytoplasm. RE2675, no gene assigned.
- N-acylsphingosine + H+ + phosphatidylcholine => diglyceride + sphingomyelin d18:1(1+) in the cytoplasm. Sphingomyelin synthase (homo sapiens), encoded by HGNC:29799.
- H2O + sphingomyelin d18:1(1+) => fatty acid anion + H+ + sphingosylphosphocholine acid in the cytoplasm. sphingomyelin deacylase, no gene assigned.
- N-acyl-beta-D-galactosylsphingosine + H2O => N-acylsphingosine + D-galactose in the lysosome. Galactocerebrosidase, encoded by HGNC:4115.
- N-acylsphingosine + H2O => fatty acid anion + sphingosine(1+) in the lysosome. N-acylsphingosine amidohydrolase, encoded by HGNC:735.
- D-glucosyl-N-acylsphingosine + H2O => N-acylsphingosine + D-glucopyranose in the cytoplasm. Glucosylceramidase, encoded by HGNC:4177.
- H2O + sphinganine 1-phosphate(1-) => phosphate + sphinganine(1+) in the endoplasmic reticulum. sphingoid base-phosphate phosphatase (sphinganine 1-phosphatase), endoplasmic reticulum (EC 3.1.3, 3.1.3.-, 3.1.3.4), encoded by HGNC:17720.
- CMP-N-acetyl-beta-neuraminate(2-) + beta-D-galactosyl-(1->4)-beta-D-glucosyl-(1<->1)-N-acylsphingosine => CMP(2-) + alpha-N-acetylneuraminosyl-(2->3)-beta-D-galactosyl-(1->4)-beta-D-glucosyl-(1<->1')-N-acylsphingosine(1-) + H+ in the Golgi apparatus. Lactosylceramide alpha-2,3-sialyltransferase, Golgi apparatus, encoded by HGNC:10872.
- alpha-N-acetylneuraminosyl-(2->3)-beta-D-galactosyl-(1->4)-beta-D-glucosyl-(1<->1')-N-acylsphingosine(1-) + UDP-N-acetyl-D-galactosamine(2-) => beta-D-GalNAc-(1->4)-[alpha-Neu5Ac-(2->3)]-beta-D-Gal-(1->4)-beta-D-Glc-(1<->1')-Cer(1-) + H+ + UDP(3-) in the Golgi apparatus. Beta-1,4 N-acetylgalactosaminyltransferase, encoded by HGNC:4117.
- beta-D-GalNAc-(1->4)-[alpha-Neu5Ac-(2->3)]-beta-D-Gal-(1->4)-beta-D-Glc-(1<->1')-Cer(1-) + UDP-D-galactose(2-) => alpha-N-acetylneuraminosyl-(2->3)-[beta-D-galactosyl-(1->3)-N-acetyl-beta-D-galactosaminyl-(1->4)]-beta-D-galactosyl-(1->4)-beta-D-glucosyl-(1<->1')--N-acylsphingosine + UDP(3-) in the Golgi apparatus. Beta-1,3-galactosyltransferase 4, encoded by HGNC:919.
- CMP-N-acetyl-beta-neuraminate(2-) + alpha-N-acetylneuraminosyl-(2->3)-[beta-D-galactosyl-(1->3)-N-acetyl-beta-D-galactosaminyl-(1->4)]-beta-D-galactosyl-(1->4)-beta-D-glucosyl-(1<->1')--N-acylsphingosine => CMP(2-) + alpha-N-acetylneuraminosyl-(2->3)-beta-D-galactosyl-(1->3)-N-acetyl-beta-D-galactosaminyl-(1->4)-[alpha-N-acetylneuraminosyl-(2->3)]-beta-D-galactosyl-(1->4)-beta-D-glucosyl-(1<->1')-N-acylsphingosine in the Golgi apparatus. CMP-N-acetylneuraminate-beta-galactosamide-alpha-2,3-sialyltransferase, Golgi apparatus, encoded by HGNC:10863.
- CMP-N-acetyl-beta-neuraminate(2-) + alpha-N-acetylneuraminosyl-(2->3)-beta-D-galactosyl-(1->3)-N-acetyl-beta-D-galactosaminyl-(1->4)-[alpha-N-acetylneuraminosyl-(2->3)]-beta-D-galactosyl-(1->4)-beta-D-glucosyl-(1<->1')-N-acylsphingosine => CMP(2-) + alpha-Neu5Ac-(2->8)-alpha-Neu5Ac-(2->3)-beta-Gal-(1->3)-beta-GalNAc-(1->4)-[alpha-Neu5Ac-(2->3)]-beta-Gal-(1->4)-beta-Glc-(1<->1')-Cer in the Golgi apparatus. Beta-galactoside alpha-2,3-sialyltransferase, encoded by HGNC:17827.
- H2O + sphingomyelin d18:1(1+) => choline phosphate(1-) + N-acylsphingosine + 2 H+ in the lysosome. sphingomyelin phosphodiesterase 3, neutral membrane (neutral sphingomyelinase II), encoded by HGNC:11120 or HGNC:14240.
- ATP(4-) + sphingosine(1+) => ADP(3-) + H+ + sphingosine 1-phosphate(1-) in the cytoplasm. sphingosine kinase 2 (EC 2.7.1.91), encoded by HGNC:11240 or HGNC:18859.
- N-acylsphingosine + UDP-D-glucose(2-) => D-glucosyl-N-acylsphingosine + H+ + UDP(3-) in the endoplasmic reticulum. Ceramide glucosyltransferase, encoded by HGNC:12524.
- N-methylethanolaminium phosphate(1-) + S-adenosyl-L-methionine <=> N,N-dimethylethanolamine phosphate + S-adenosyl-L-homocysteine + 2 H+ in the cytoplasm. S-Adenosyl-L-methionine:methylethanolamine phosphate N-methyltransferase Glycerophospholipid metabolism EC:2.1.1.103, no gene assigned.
- N,N-dimethylethanolamine phosphate + S-adenosyl-L-methionine <=> S-adenosyl-L-homocysteine + choline phosphate(1-) in the cytoplasm. S-Adenosyl-L-methionine:phosphodimethylethanolamine N-methyltransferase Glycerophospholipid metabolism EC:2.1.1.103, no gene assigned.

Genes: HGNC:18149, HGNC:735, HGNC:918, HGNC:919, HGNC:920, HGNC:13528, HGNC:4115, HGNC:4117, HGNC:4177, HGNC:17720, HGNC:10872, HGNC:11120, HGNC:14240, HGNC:29799, HGNC:11240, HGNC:18859, HGNC:10863, HGNC:17827, HGNC:12524